One subsystem of P1_H8 (Mvgnu/glyclact), a genome-scale metabolic model of an organism or community that the file does not name: 3 reactions and 1 gene.
The model file names no subsystems; reactions are grouped by the subsystem or pathway that their identifiers have in BiGG, VMH, KEGG or MetaCyc, so a group may be only a fragment of its pathway.

1. 2 aminoethylphosphonate pyruvate transaminase
   2-Aminoethylphosphonate + Pyruvate <=> L-Alanine + Phosphonoacetaldehyde + H+  (cytosol)

2. Phosphonoaldehyde dehydrogenase   NADH
   Nicotinamide adenine dinucleotide - reduced + O2 + Phosphonoacetaldehyde <=> H2O + Nicotinamide adenine dinucleotide + Phosphonoacetate  (cytosol)

3. Phosphonoacetate hydrolase
   H2O + Phosphonoacetate => Acetate + Phosphate  (cytosol)
   Genes: BDPDOBOL_03356

Subsystem: Phosphonate and phosphinate metabolism